(5Z)-dodecenoate biosynthesis II in Nostoc punctiforme
Subsystem of Nostoc-punctiforme (paromita98/RECONSTRUCTION-OF-GENOME-SCALE-METABOLIC-MODEL), a genome-scale metabolic model of Nostoc punctiforme. It holds 57 reactions and 9 genes.

1. Dodecanoyl-[acyl-carrier protein]:malonyl-CoA C-acyltransferase(decarboxylating, oxoacyl- and enoyl-reducing), EC 2.3.1.86
   H+ + NADH + (2E)-Dodecenoyl-[acp] → NAD + Dodecanoyl-ACP  (cytosol)
   Genes: NC_010628_1_2510879_2509419 or NC_010628_1_6814523_6813759 or NC_010628_1_7824676_7826193
   KEGG R04724; MetaNetX MNXR109080

2. dodecanoyl-[acyl-carrier-protein]:malonyl-[acyl-carrier-protein] C-acyltransferase (decarboxylating), EC 2.3.1.179, 2.3.1.41
   H+ + Dodecanoyl-ACP + Malonyl-acyl-carrierprotein- → CO2 + 3-oxotetradecanoyl-acp + ACP  (cytosol)
   Genes: NC_010628_1_144426_145388 or NC_010628_1_2510879_2509419 or NC_010628_1_2513882_2512920 or NC_010628_1_2515293_2514070 or NC_010628_1_4586763_4587887 or NC_010628_1_5668070_5666844 or NC_010628_1_7824676_7826193
   KEGG R04726; MetaNetX MNXR109082

3. (3R)-3-Hydroxytetradecanoyl-[acyl-carrier-protein]:NADP+ oxidoreductase, EC 2.3.1.86
   NADP + HMA ⇌ H+ + NADPH + 3-oxotetradecanoyl-acp  (cytosol)
   Genes: NC_010628_1_2510879_2509419 or NC_010628_1_2895651_2896391 or NC_010628_1_7824676_7826193
   KEGG R04566; MetaNetX MNXR94944

4. (3R)-3-Hydroxybutanoyl-[acyl-carrier-protein] hydro-lyase, EC 4.2.1.59, 4.2.1.58, 4.2.1.60, 4.2.1.61
   (R)-3-Hydroxybutanoyl-[acyl-carrier protein] → H2O + But-2-enoyl-[acyl-carrier protein]  (cytosol)
   KEGG R04428; MetaNetX MNXR94886

5. Butyryl-[acyl-carrier protein]:malonyl-CoA C-acyltransferase(decarboxylating, oxoacyl- and enoyl-reducing), EC 2.3.1.86
   H+ + NADH + But-2-enoyl-[acyl-carrier protein] → NAD + Butyryl-ACP  (cytosol)
   Genes: NC_010628_1_2510879_2509419 or NC_010628_1_6814523_6813759 or NC_010628_1_7824676_7826193
   KEGG R04429; MetaNetX MNXR108883

6. butyryl-[acyl-carrier protein]:malonyl-[acyl-carrier-protein] C-acyltransferase (decarboxylating), EC 2.3.1.179, 2.3.1.41
   H+ + Butyryl-ACP + Malonyl-acyl-carrierprotein- → CO2 + 3-Oxohexanoyl-[acp] + ACP  (cytosol)
   Genes: NC_010628_1_144426_145388 or NC_010628_1_2510879_2509419 or NC_010628_1_2513882_2512920 or NC_010628_1_2515293_2514070 or NC_010628_1_4586763_4587887 or NC_010628_1_5668070_5666844 or NC_010628_1_7824676_7826193
   KEGG R04952; MetaNetX MNXR109245

7. (3R)-3-Hydroxyhexanoyl-[acyl-carrier-protein]:NADP+ oxidoreductase, EC 2.3.1.86
   NADP + D-3-Hydroxyhexanoyl-[acp] ⇌ H+ + NADPH + 3-Oxohexanoyl-[acp]  (cytosol)
   Genes: NC_010628_1_2510879_2509419 or NC_010628_1_2895651_2896391 or NC_010628_1_7824676_7826193
   KEGG R04953; MetaNetX MNXR94952

8. 3-hydroxyacyl-[acyl-carrier-protein] dehydratase (n-C4:0), EC 4.2.1.59, 4.2.1.58, 4.2.1.60, 4.2.1.61
   (R)-3-Hydroxyacyl-[acyl-carrier protein] ⇌ H2O + But-2-enoyl-[acyl-carrier protein]  (cytosol)

9. (3R)-3-Hydroxybutanoyl-[acyl-carrier-protein] hydro-lyase, EC 2.3.1.86
   D-3-Hydroxyhexanoyl-[acp] ⇌ H2O + (2E)-Hexenoyl-[acp]  (cytosol)
   Genes: NC_010628_1_2510879_2509419 or NC_010628_1_7824676_7826193
   KEGG R04954; MetaNetX MNXR94887

10. Hexanoyl-[acyl-carrier protein]:malonyl-CoA C-acyltransferase(decarboxylating, oxoacyl- and enoyl-reducing), EC 2.3.1.86
   H+ + NADH + (2E)-Hexenoyl-[acp] → NAD + Hexanoyl-ACP  (cytosol)
   Genes: NC_010628_1_2510879_2509419 or NC_010628_1_6814523_6813759 or NC_010628_1_7824676_7826193
   KEGG R04955; MetaNetX MNXR109246

11. hexanoyl-[acyl-carrier protein]:malonyl-[acyl-carrier-protein] C-acyltransferase (decarboxylating), EC 2.3.1.179, 2.3.1.41
   H+ + Hexanoyl-ACP + Malonyl-acyl-carrierprotein- → CO2 + 3-oxooctanoyl-acp + ACP  (cytosol)
   Genes: NC_010628_1_144426_145388 or NC_010628_1_2510879_2509419 or NC_010628_1_2513882_2512920 or NC_010628_1_2515293_2514070 or NC_010628_1_4586763_4587887 or NC_010628_1_5668070_5666844 or NC_010628_1_7824676_7826193
   KEGG R04957; MetaNetX MNXR109248

12. (3R)-3-Hydroxyoctanoyl-[acyl-carrier-protein]:NADP+ oxidoreductase, EC 2.3.1.86
   NADP + (R)-3-Hydroxyoctanoyl-[acyl-carrier protein] ⇌ H+ + NADPH + 3-oxooctanoyl-acp  (cytosol)
   Genes: NC_010628_1_2510879_2509419 or NC_010628_1_2895651_2896391 or NC_010628_1_7824676_7826193
   KEGG R04536; MetaNetX MNXR94953

13. (3R)-3-Hydroxypalmitoyl-[acyl-carrier-protein] hydro-lyase, EC 2.3.1.86
   R-3-hydroxypalmitoyl-acyl-carrierprotein- ⇌ H2O + (2E)-Hexadecenoyl-[acp]  (cytosol)
   Genes: NC_010628_1_2510879_2509419 or NC_010628_1_7824676_7826193
   KEGG R04544; MetaNetX MNXR94881

14. Hexadecanoyl-[acyl-carrier protein]:malonyl-CoA C-acyltransferase(decarboxylating, oxoacyl- and enoyl-reducing), EC 2.3.1.86
   H+ + NADH + (2E)-Hexadecenoyl-[acp] → NAD + hexadecanoyl-acp  (cytosol)
   Genes: NC_010628_1_2510879_2509419 or NC_010628_1_6814523_6813759 or NC_010628_1_7824676_7826193
   KEGG R04969; MetaNetX MNXR109258

15. trans hexadecenoyl-[acp] reductase, EC 1.3.1.9
   H+ + NADH + (2E)-Hexadecenoyl-[acp] → NAD + Palmitoyl-ACP  (cytosol)
   Genes: NC_010628_1_6814523_6813759

16. 3-oxoacyl-[acyl-carrier-protein] synthase (n-C18:0), EC 2.3.1.179, 2.3.1.41
   H+ + Malonyl-acyl-carrierprotein- + Palmitoyl-ACP → CO2 + ACP + 3-Oxooctadecanoyl-[acyl-carrier protein]  (cytosol)
   Genes: NC_010628_1_2515293_2514070 or NC_010628_1_4586763_4587887 or NC_010628_1_5668070_5666844

17. 3-oxoacyl-[acyl-carrier-protein] reductase (n-C18:0), EC 1.1.1.100
   H+ + NADPH + 3-Oxooctadecanoyl-[acyl-carrier protein] ⇌ NADP + R-3-Hydroxyoctadecanoyl-acyl-carrierprotein-  (cytosol)
   Genes: NC_010628_1_2895651_2896391

18. 3-hydroxyacyl-[acyl-carrier-protein] dehydratase (n-C18:0), EC 4.2.1.59, 4.2.1.58, 4.2.1.60, 4.2.1.61
   R-3-Hydroxyoctadecanoyl-acyl-carrierprotein- → H2O + trans-octadec-2-enoyl-[acyl-carrier protein]  (cytosol)
   KEGG R07764; MetaNetX MNXR94883

19. (3R)-3-Hydroxybutanoyl-[acyl-carrier-protein] hydro-lyase, EC 2.3.1.86
   (R)-3-Hydroxyoctanoyl-[acyl-carrier protein] → H2O + (2E)-Octenoyl-[acp]  (cytosol)
   Genes: NC_010628_1_2510879_2509419 or NC_010628_1_7824676_7826193
   KEGG R04537; MetaNetX MNXR94888

20. Octanoyl-[acyl-carrier protein]:malonyl-CoA C-acyltransferase(decarboxylating, oxoacyl- and enoyl-reducing), EC 2.3.1.86
   H+ + NADH + (2E)-Octenoyl-[acp] → NAD + Octanoyl-ACP  (cytosol)
   Genes: NC_010628_1_2510879_2509419 or NC_010628_1_6814523_6813759 or NC_010628_1_7824676_7826193
   KEGG R04958; MetaNetX MNXR109249

21. Octanoyl-[acyl-carrier protein]:malonyl-[acyl-carrier-protein] C-acyltransferase (decarboxylating), EC 2.3.1.179, 2.3.1.41
   H+ + Octanoyl-ACP + Malonyl-acyl-carrierprotein- → CO2 + 3-oxodecanoyl-acp + ACP  (cytosol)
   Genes: NC_010628_1_144426_145388 or NC_010628_1_2510879_2509419 or NC_010628_1_2513882_2512920 or NC_010628_1_2515293_2514070 or NC_010628_1_4586763_4587887 or NC_010628_1_5668070_5666844 or NC_010628_1_7824676_7826193
   KEGG R04960; MetaNetX MNXR109251

22. (3R)-3-Hydroxydecanoyl-[acyl-carrier-protein]:NADP+ oxidoreductase, EC 2.3.1.86
   H+ + NADPH + 3-oxodecanoyl-acp → NADP + (R)-3-Hydroxydecanoyl-[acyl-carrier protein]  (cytosol)
   Genes: NC_010628_1_2510879_2509419 or NC_010628_1_2895651_2896391 or NC_010628_1_7824676_7826193
   KEGG R04534; MetaNetX MNXR94941

23. (3R)-3-Hydroxybutanoyl-[acyl-carrier-protein] hydro-lyase, EC 2.3.1.86
   (R)-3-Hydroxydecanoyl-[acyl-carrier protein] ⇌ H2O + (2E)-Decenoyl-[acp]  (cytosol)
   Genes: NC_010628_1_2510879_2509419 or NC_010628_1_7824676_7826193
   KEGG R04535; MetaNetX MNXR94876

24. Decanoyl-[acyl-carrier protein]:malonyl-CoA C-acyltransferase(decarboxylating, oxoacyl- and enoyl-reducing), EC 2.3.1.86
   H+ + NADH + (2E)-Decenoyl-[acp] → NAD + Decanoyl-ACP  (cytosol)
   Genes: NC_010628_1_2510879_2509419 or NC_010628_1_6814523_6813759 or NC_010628_1_7824676_7826193
   KEGG R04961; MetaNetX MNXR109252

25. Decanoyl-[acyl-carrier protein]:malonyl-[acyl-carrier-protein] C-acyltransferase (decarboxylating), EC 2.3.1.179, 2.3.1.41
   H+ + Decanoyl-ACP + Malonyl-acyl-carrierprotein- → CO2 + 3-oxododecanoyl-acp + ACP  (cytosol)
   Genes: NC_010628_1_144426_145388 or NC_010628_1_2510879_2509419 or NC_010628_1_2513882_2512920 or NC_010628_1_2515293_2514070 or NC_010628_1_4586763_4587887 or NC_010628_1_5668070_5666844 or NC_010628_1_7824676_7826193
   KEGG R04963; MetaNetX MNXR109254

26. (3R)-3-Hydroxydodecanoyl-[acyl-carrier-protein]:NADP+ oxidoreductase, EC 2.3.1.86
   NADP + D-3-Hydroxydodecanoyl-[acp] ⇌ H+ + NADPH + 3-oxododecanoyl-acp  (cytosol)
   Genes: NC_010628_1_2510879_2509419 or NC_010628_1_2895651_2896391 or NC_010628_1_7824676_7826193
   KEGG R04964; MetaNetX MNXR94942

27. (3R)-3-Hydroxypalmitoyl-[acyl-carrier-protein] hydro-lyase, EC 2.3.1.86
   HMA ⇌ H2O + (2E)-Tetradecenoyl-[acp]  (cytosol)
   Genes: NC_010628_1_2510879_2509419 or NC_010628_1_7824676_7826193
   KEGG R04568; MetaNetX MNXR94879

28. Tetradecanoyl-[acyl-carrier protein]:malonyl-CoA C-acyltransferase(decarboxylating, oxoacyl- and enoyl-reducing), EC 2.3.1.86
   H+ + NADH + (2E)-Tetradecenoyl-[acp] → NAD + Myristoyl-ACP  (cytosol)
   Genes: NC_010628_1_2510879_2509419 or NC_010628_1_6814523_6813759 or NC_010628_1_7824676_7826193
   KEGG R04966; MetaNetX MNXR109255

29. Tetradecanoyl-[acyl-carrier protein]:malonyl-[acyl-carrier-protein] C-acyltransferase (decarboxylating), EC 2.3.1.179, 2.3.1.41
   H+ + Myristoyl-ACP + Malonyl-acyl-carrierprotein- → CO2 + 3-oxohexadecanoyl-acp + ACP  (cytosol)
   Genes: NC_010628_1_144426_145388 or NC_010628_1_2510879_2509419 or NC_010628_1_2513882_2512920 or NC_010628_1_2515293_2514070 or NC_010628_1_4586763_4587887 or NC_010628_1_5668070_5666844 or NC_010628_1_7824676_7826193
   KEGG R04968; MetaNetX MNXR109257

30. (3R)-3-Hydroxypalmitoyl-[acyl-carrier-protein]:NADP+ oxidoreductase, EC 2.3.1.86
   NADP + R-3-hydroxypalmitoyl-acyl-carrierprotein- ⇌ H+ + NADPH + 3-oxohexadecanoyl-acp  (cytosol)
   Genes: NC_010628_1_2510879_2509419 or NC_010628_1_2895651_2896391 or NC_010628_1_7824676_7826193
   KEGG R04543; MetaNetX MNXR94946

31. (3R)-3-Hydroxybutanoyl-[acyl-carrier protein]:NADP+ oxidoreductase, EC 2.3.1.86
   NADP + (R)-3-Hydroxybutanoyl-[acyl-carrier protein] ⇌ H+ + NADPH + Acetoacetyl-ACP  (cytosol)
   Genes: NC_010628_1_2510879_2509419 or NC_010628_1_2895651_2896391 or NC_010628_1_7824676_7826193
   KEGG R04533; MetaNetX MNXR94951

32. acyl-[acyl-carrier-protein]:NAD+ oxidoreductase, EC 1.3.1.9
   H+ + NADH + trans-2,3-Dehydroacyl-[acyl-carrier protein] → NAD + Acyl-[acyl-carrier protein]  (cytosol)
   Genes: NC_010628_1_6814523_6813759
   KEGG R01403; MetaNetX MNXR106970

33. (3R)-3-Hydroxypalmitoyl-[acyl-carrier protein] hydro-lyase, EC 4.2.1.59, 4.2.1.58, 4.2.1.60, 4.2.1.61
   R-3-hydroxypalmitoyl-acyl-carrierprotein- ⇌ H2O + 2-Hexadecenoyl-[acyl-carrier protein]  (cytosol)

34. rxn07579, EC 1.3.1.9
   H+ + NADH + (2E)-Octadecenoyl-[acp] → NAD + Stearoyl-[acyl-carrier protein]  (cytosol)
   Genes: NC_010628_1_6814523_6813759
   KEGG R07765; MetaNetX MNXR111353

35. 3-oxoacyl-[acyl-carrier-protein] synthase (n-C12:1), EC 2.3.1.179, 2.3.1.41
   H+ + Malonyl-acyl-carrierprotein- + cis-dec-3-enoyl-[acyl-carrier protein] → CO2 + ACP + 3-oxo-cis-dodec-5-enoyl-[acyl-carrier protein]  (cytosol)
   Genes: NC_010628_1_2515293_2514070 or NC_010628_1_4586763_4587887 or NC_010628_1_5668070_5666844

36. 3-oxoacyl-[acyl-carrier-protein] reductase (n-C12:1), EC 1.1.1.100
   H+ + NADPH + 3-oxo-cis-dodec-5-enoyl-[acyl-carrier protein] ⇌ NADP + (R)-3-hydroxy-cis-dodec-5-enoyl-[acyl-carrier protein]  (cytosol)
   Genes: NC_010628_1_2895651_2896391

37. 3-hydroxyacyl-[acyl-carrier-protein] dehydratase (n-C12:1), EC 4.2.1.59, 4.2.1.58, 4.2.1.60, 4.2.1.61
   (R)-3-hydroxy-cis-dodec-5-enoyl-[acyl-carrier protein] → H2O + trans-3-cis-5-dodecenoyl-[acyl-carrier protein]  (cytosol)

38. enoyl-[acyl-carrier-protein] reductase (NADH) (n-C12:1), EC 1.3.1.9
   H+ + NADH + trans-3-cis-5-dodecenoyl-[acyl-carrier protein] ⇌ NAD + cis-dodec-5-enoyl-[acyl-carrier protein]  (cytosol)
   Genes: NC_010628_1_6814523_6813759

39. 3-oxoacyl-[acyl-carrier-protein] synthase (n-C14:1), EC 2.3.1.179, 2.3.1.41
   H+ + Malonyl-acyl-carrierprotein- + cis-dodec-5-enoyl-[acyl-carrier protein] → CO2 + ACP + 3-oxo-cis-myristol-7-eoyl-[acyl-carrier protein]  (cytosol)
   Genes: NC_010628_1_2515293_2514070 or NC_010628_1_4586763_4587887 or NC_010628_1_5668070_5666844

40. 3-oxoacyl-[acyl-carrier-protein] reductase (n-C14:1), EC 1.1.1.100
   H+ + NADPH + 3-oxo-cis-myristol-7-eoyl-[acyl-carrier protein] ⇌ NADP + (R)-3-hydroxy-cis-myristol-7-eoyl-[acyl-carrier protein]  (cytosol)
   Genes: NC_010628_1_2895651_2896391

41. 3-hydroxyacyl-[acyl-carrier-protein] dehydratase (n-C14:1), EC 4.2.1.59, 4.2.1.58, 4.2.1.60, 4.2.1.61
   (R)-3-hydroxy-cis-myristol-7-eoyl-[acyl-carrier protein] → H2O + trans-3-cis-7-myristoleoyl-[acyl-carrier protein]  (cytosol)

42. enoyl-[acyl-carrier-protein] reductase (NADH) (n-C14:1), EC 1.3.1.9
   H+ + NADH + trans-3-cis-7-myristoleoyl-[acyl-carrier protein] ⇌ NAD + Tetradecenoyl-ACP  (cytosol)
   Genes: NC_010628_1_6814523_6813759

43. 3-oxoacyl-[acyl-carrier-protein] synthase (n-C16:1), EC 2.3.1.179, 2.3.1.41
   H+ + Malonyl-acyl-carrierprotein- + Tetradecenoyl-ACP → CO2 + ACP + 3-oxo-cis-palm-9-eoyl-[acyl-carrier protein]  (cytosol)
   Genes: NC_010628_1_2515293_2514070 or NC_010628_1_4586763_4587887 or NC_010628_1_5668070_5666844

44. 3-oxoacyl-[acyl-carrier-protein] reductase (n-C16:1), EC 1.1.1.100
   H+ + NADPH + 3-oxo-cis-palm-9-eoyl-[acyl-carrier protein] ⇌ NADP + (R)-3-hydroxy-cis-palm-9-eoyl-[acyl-carrier protein]  (cytosol)
   Genes: NC_010628_1_2895651_2896391

45. 3-hydroxyacyl-[acyl-carrier-protein] dehydratase (n-C16:1), EC 4.2.1.59, 4.2.1.58, 4.2.1.60, 4.2.1.61
   (R)-3-hydroxy-cis-palm-9-eoyl-[acyl-carrier protein] → H2O + trans-3-cis-9-palmitoleoyl-[acyl-carrier protein]  (cytosol)

46. enoyl-[acyl-carrier-protein] reductase (NADH) (n-C16:1), EC 1.3.1.9
   H+ + NADH + trans-3-cis-9-palmitoleoyl-[acyl-carrier protein] ⇌ NAD + Hexadecenoyl-ACP  (cytosol)
   Genes: NC_010628_1_6814523_6813759

47. 3-oxoacyl-[acyl-carrier-protein] synthase (n-C18:1), EC 2.3.1.179, 2.3.1.41
   H+ + Malonyl-acyl-carrierprotein- + Hexadecenoyl-ACP → CO2 + ACP + 3-oxo-cis-vacc-11-enoyl-[acyl-carrier protein]  (cytosol)
   Genes: NC_010628_1_2515293_2514070 or NC_010628_1_4586763_4587887 or NC_010628_1_5668070_5666844

48. 3-oxoacyl-[acyl-carrier-protein] reductase (n-C18:1), EC 1.1.1.100
   H+ + NADPH + 3-oxo-cis-vacc-11-enoyl-[acyl-carrier protein] ⇌ NADP + (R)-3-hydroxy-cis-vacc-11-enoyl-[acyl-carrier protein]  (cytosol)
   Genes: NC_010628_1_2895651_2896391

49. 3-hydroxyacyl-[acyl-carrier-protein] dehydratase (n-C18:1), EC 4.2.1.59, 4.2.1.58, 4.2.1.60, 4.2.1.61
   (R)-3-hydroxy-cis-vacc-11-enoyl-[acyl-carrier protein] → H2O + trans-3-cis-11-vacceoyl-[acyl-carrier protein]  (cytosol)

50. enoyl-[acyl-carrier-protein] reductase (NADH) (n-C18:1), EC 1.3.1.9
   H+ + NADH + trans-3-cis-11-vacceoyl-[acyl-carrier protein] ⇌ NAD + Octadecenoyl-ACP  (cytosol)
   Genes: NC_010628_1_6814523_6813759

51. b-ketoacyl synthetase (Iso-C14:0), EC 2.3.1.179, 2.3.1.41
   12 H+ + 8 NADPH + 4 Malonyl-acyl-carrierprotein- + Iso-C6:0 ACP → 4 H2O + 4 CO2 + 8 NADP + 4 ACP + Iso-C14:0 ACP  (cytosol)
   Genes: NC_010628_1_2515293_2514070 or NC_010628_1_4586763_4587887 or NC_010628_1_5668070_5666844

52. b-ketoacyl synthetase (Iso-C15:0), EC 2.3.1.179, 2.3.1.41
   12 H+ + 8 NADPH + 4 Malonyl-acyl-carrierprotein- + Iso-C7:0 ACP → 4 H2O + 4 CO2 + 8 NADP + 4 ACP + iso-C15:0 ACP  (cytosol)
   Genes: NC_010628_1_2515293_2514070 or NC_010628_1_4586763_4587887 or NC_010628_1_5668070_5666844

53. b-ketoacyl synthetase (C15:0), EC 2.3.1.179, 2.3.1.41
   15 H+ + 10 NADPH + 5 Malonyl-acyl-carrierprotein- + Fatty Acid (n-C5:0 ACP) → 5 H2O + 5 CO2 + 10 NADP + 5 ACP + pentadecanoyl-ACP (n-C15:0ACP)  (cytosol)
   Genes: NC_010628_1_2515293_2514070 or NC_010628_1_4586763_4587887 or NC_010628_1_5668070_5666844

54. b-ketoacyl synthetase (Iso-C16:0), EC 2.3.1.179, 2.3.1.41
   15 H+ + 10 NADPH + 5 Malonyl-acyl-carrierprotein- + Iso-C6:0 ACP → 5 H2O + 5 CO2 + 10 NADP + 5 ACP + Iso-C16:0 ACP  (cytosol)
   Genes: NC_010628_1_2515293_2514070 or NC_010628_1_4586763_4587887 or NC_010628_1_5668070_5666844

55. b-ketoacyl synthetase (C17:0), EC 2.3.1.179, 2.3.1.41
   18 H+ + 12 NADPH + 6 Malonyl-acyl-carrierprotein- + Fatty Acid (n-C5:0 ACP) → 6 H2O + 6 CO2 + 12 NADP + 6 ACP + heptadecanoyl-ACP (n-C17:0ACP)  (cytosol)
   Genes: NC_010628_1_2515293_2514070 or NC_010628_1_4586763_4587887 or NC_010628_1_5668070_5666844

56. MALONYL-ACPDECARBOX-RXN, EC 2.3.1.179, 2.3.1.41
   H+ + Malonyl-acyl-carrierprotein- → CO2 + Acetyl-ACP  (cytosol)
   Genes: NC_010628_1_2515293_2514070 or NC_010628_1_4586763_4587887 or NC_010628_1_5668070_5666844

57. Acyl-[acyl-carrier-protein]:malonyl-[acyl-carrier-protein] C-acyltransferase (decarboxylating), EC 2.3.1.179, 2.3.1.41
   H+ + Malonyl-acyl-carrierprotein- + Acetyl-ACP → CO2 + Acetoacetyl-ACP + ACP  (cytosol)
   Genes: NC_010628_1_144426_145388 or NC_010628_1_2510879_2509419 or NC_010628_1_2513882_2512920 or NC_010628_1_2515293_2514070 or NC_010628_1_4586763_4587887 or NC_010628_1_5668070_5666844 or NC_010628_1_7824676_7826193
   KEGG R04355; MetaNetX MNXR100912